Cardiolipin Biosynthesis CL(i-15:0/i-17:0/21:0/23:0) (PW550097)

Organism: Mus musculus
Category: Metabolic
Propagated by homology from PW477887

Description
Cardiolipin (CL) is an important component of the inner mitochondrial membrane where it constitutes about 20% of the total lipid composition. It is essential for the optimal function of numerous enzymes that are involved in mitochondrial energy metabolism (Wikipedia). Cardiolipin biosynthesis occurs mainly in the mitochondria, but there also exists an alternative synthesis route for CDP-diacylglycerol that takes place in the endoplasmic reticulum. This second route may supplement this pathway. All membrane-localized enzymes are coloured dark green in the image. First, dihydroxyacetone phosphate (or glycerone phosphate) from glycolysis is used by the cytosolic enzyme glycerol-3-phosphate dehydrogenase [NAD(+)] to synthesize sn-glycerol 3-phosphate. Second, the mitochondrial outer membrane enzyme glycerol-3-phosphate acyltransferase esterifies an acyl-group to the sn-1 position of sn-glycerol 3-phosphate to form 1-acyl-sn-glycerol 3-phosphate (lysophosphatidic acid or LPA). Third, the enzyme 1-acyl-sn-glycerol-3-phosphate acyltransferase converts LPA into phosphatidic acid (PA or 1,2-diacyl-sn-glycerol 3-phosphate) by esterifying an acyl-group to the sn-2 position of the glycerol backbone. PA is then transferred to the inner mitochondrial membrane to continue cardiolipin synthesis. Fourth, magnesium-dependent phosphatidate cytidylyltransferase catalyzes the conversion of PA into CDP-diacylglycerol. Fifth, CDP-diacylglycerol--glycerol-3-phosphate 3-phosphatidyltransferase synthesizes phosphatidylglycerophosphate (PGP). Sixth, phosphatidylglycerophosphatase and protein-tyrosine phosphatase dephosphorylates PGP to form phosphatidylglycerol (PG). Last, cardiolipin synthase catalyzes the synthesis of cardiolipin by transferring a phosphatidyl group from a second CDP-diacylglycerol to PG. It requires a divalent metal cation cofactor.

Proteins
Glycerol-3-phosphate dehydrogenase [NAD(+)], cytoplasmic (Gpd1, P13707); Glycerol-3-phosphate dehydrogenase [NAD(+)], cytoplasmic (Gpd1, Q5DTS5); 1-Acyl-sn-glycerol-3-phosphate acyltransferase epsilon (Agpat5, Q9D1E8); 1-acyl-sn-glycerol-3-phosphate acyltransferase epsilon (Agpat5, Q8CGN6); Phosphatidate cytidylyltransferase 2 (Cds2, Q99L43); Phosphatidate cytidylyltransferase 2 (Cds2, Q6NSU1); CDP-diacylglycerol--glycerol-3-phosphate 3-phosphatidyltransferase, mitochondrial (Pgs1, Q8BHF7); CDP-diacylglycerol--glycerol-3-phosphate 3-phosphatidyltransferase, mitochondrial (Pgs1, Q8R4R7); Phosphatidylglycerophosphatase and protein-tyrosine phosphatase 1 (Ptpmt1, Q66GT5); Phosphatidylglycerophosphatase and protein-tyrosine phosphatase 1 (Ptpmt1, Q9D622); Glycerol-3-phosphate acyltransferase; Cardiolipin synthase

Genes in the diagram
Gpam, Crls1

Metabolites
CDP-DG(i-15:0/i-17:0); Coenzyme A; Cytidine monophosphate; Cytidine triphosphate; Dihydroxyacetone phosphate; Glycerol 3-phosphate; Hydrogen Ion; Isoheptadecanoyl-CoA; Isopentadecanoyl-CoA; LysoPA(i-15:0/0:0); NAD; NADH; PA(i-15:0/i-17:0); PG(16:0/16:0); Phosphate; Pyrophosphate; Water

Reactions among these elements
1. Dihydroxyacetone phosphate + NADH => Glycerol 3-phosphate + NAD; enzyme: Glycerol-3-phosphate dehydrogenase [NAD(+)], cytoplasmic (Gpd1)
2. Isopentadecanoyl-CoA + Glycerol 3-phosphate => Coenzyme A + LysoPA(i-15:0/0:0); enzyme: Glycerol-3-phosphate acyltransferase